EMBL GEMs Coprobacter fastidiosus NSB1: Methylglyoxal Metabolism
Organism: Coprobacter fastidiosus NSB1
3 reactions and 6 genes.
The model file names no subsystems; reactions are grouped by the subsystem or pathway that their identifiers have in BiGG, VMH, KEGG or MetaCyc, so a group may be only a fragment of its pathway.

- Dihydroxyacetone phosphate -> Methylglyoxal + Phosphate in the cytosol. Methylglyoxal synthase (EC 4.2.3.3), encoded by AC0UMU_RS04655 [WP_009316617_1] or WP_022391174.1 (can also be spontaneous).
- H+ + Methylglyoxal + NADPH -> Acetol + NADP+ in the cytosol. Aldose reductase (methylglyoxal) (EC 1.1.1.-), encoded by WP_022600465.1 or mgrA [WP_022602739_1] or WP_087879942.1.
- Reduced glutathione + Methylglyoxal -> (R)-S-Lactoylglutathione in the cytosol. Lactoylglutathione lyase (EC 4.4.1.5), encoded by AC0UMU_RS10565 [WP_009317870_1].

Genes: WP_022600465.1, mgrA, WP_087879942.1, AC0UMU_RS10565, AC0UMU_RS04655, WP_022391174.1